292.0 (lanl/friendlyNets): One carbon pool by folate
Organism: Burkholderia cepacia
8 reactions and 8 genes.
The model file names no subsystems; reactions are grouped by the subsystem or pathway that their identifiers have in BiGG, VMH, KEGG or MetaCyc, so a group may be only a fragment of its pathway.

- 5-Methyltetrahydrofolate + NADP <-> 5-10-Methylenetetrahydrofolate + NADPH + H+ in the cytosol. 5-methyltetrahydrofolate:NADP+ oxidoreductase (EC 1.5.1.20), encoded by WP_069253137.1.
- NADP + 5-10-Methylenetetrahydrofolate <-> 5-10-Methenyltetrahydrofolate + NADPH in the cytosol. 5,10-methylenetetrahydrofolate:NADP+ oxidoreductase (EC 1.5.1.5), encoded by folD.
- H2O + 5-10-Methenyltetrahydrofolate <-> H+ + 10-Formyltetrahydrofolate in the cytosol. 5,10-Methenyltetrahydrofolate 5-hydrolase(decyclizing) (EC 3.5.4.9), encoded by folD.
- N-Formyl-GAR + 2 H+ + Tetrahydrofolate <-> GAR + H2O + 5-10-Methenyltetrahydrofolate in the cytosol. rxn03005 (EC 2.1.2.2), encoded by WP_021160746.1.
- H2O + 5-10-Methenyltetrahydrofolate <-> H+ + 5-Formyltetrahydrofolate in the cytosol. S-Aminomethyldihydrolipoylprotein:(6S)-tetrahydrofolate aminomethyltransferase (ammonia-forming) (EC 2.1.2.10), encoded by WP_048026434.1 or WP_048026689.1.
- 5-Formyltetrahydrofolate + ATP -> ADP + Phosphate + 5-10-Methenyltetrahydrofolate in the cytosol. 5-Formyltetrahydrofolate cyclo-ligase (ADP-forming) (EC 6.3.3.2), encoded by WP_060326707.1.
- NADP + Tetrahydrofolate <-> NADPH + H+ + Dihydrofolate in the cytosol. 5,6,7,8-Tetrahydrofolate:NADP+ oxidoreductase (EC 1.5.1.3), encoded by WP_069254002.1 or WP_048022935.1.
- Dihydrofolate + NADP <-> Folate + NADPH + H+ in the cytosol. Dihydrofolate:NADP+ oxidoreductase (EC 1.5.1.3), encoded by WP_069254002.1 or WP_048022935.1.